Nucleotide metabolism - Blattabacterium sp. (Blatta orientalis)
KEGG pathway bbq01232
Organism: Blattabacterium sp. (Blatta orientalis) (Prokaryotes > Bacteria > Bacteroidota > Blattabacterium)
Projected from a reference pathway through KEGG orthologs, so not all of it need apply to this organism.
Class: Pathway map

Deoxyribonucleotide biosynthesis, ADP/GDP/CDP/UDP => dATP/dGTP/dCTP/dUTP (module M00053, complete in this genome)
1. ADP => dADP. dADP + Thioredoxin disulfide + H2O <=> Thioredoxin + ADP (R02017, EC 1.17.4.1). Catalysed by ribonucleoside-diphosphate reductase alpha chain: BLBBOR_309; ribonucleoside-diphosphate reductase beta chain: BLBBOR_p006.
2. dADP <=> dATP. ATP + dADP <=> ADP + dATP (R01137, EC 2.7.4.6). Catalysed by nucleoside-diphosphate kinase: BLBBOR_449.
3. New starting compound: GDP => dGDP. dGDP + Thioredoxin disulfide + H2O <=> GDP + Thioredoxin (R02019, EC 1.17.4.1). Catalysed by ribonucleoside-diphosphate reductase alpha chain: BLBBOR_309; ribonucleoside-diphosphate reductase beta chain: BLBBOR_p006.
4. dGDP <=> dGTP. ATP + dGDP <=> ADP + dGTP (R01857, EC 2.7.4.6). Catalysed by nucleoside-diphosphate kinase: BLBBOR_449.
5. New starting compound: CDP => dCDP. dCDP + Thioredoxin disulfide + H2O <=> Thioredoxin + CDP (R02024, EC 1.17.4.1). Catalysed by ribonucleoside-diphosphate reductase alpha chain: BLBBOR_309; ribonucleoside-diphosphate reductase beta chain: BLBBOR_p006.
6. dCDP <=> dCTP. ATP + dCDP <=> ADP + dCTP (R02326, EC 2.7.4.6). Catalysed by nucleoside-diphosphate kinase: BLBBOR_449.
7. New starting compound: UDP <=> dUDP. dUDP + Thioredoxin disulfide + H2O <=> Thioredoxin + UDP (R02018, EC 1.17.4.1). Catalysed by ribonucleoside-diphosphate reductase alpha chain: BLBBOR_309; ribonucleoside-diphosphate reductase beta chain: BLBBOR_p006.
8. dUDP <=> dUTP. ATP + dUDP <=> ADP + dUTP (R02331, EC 2.7.4.6). Catalysed by nucleoside-diphosphate kinase: BLBBOR_449.

Guanine ribonucleotide biosynthesis, IMP => GDP,GTP (module M00050, complete in this genome)
1. IMP => Xanthosine 5'-phosphate. IMP + NAD+ + H2O <=> Xanthosine 5'-phosphate + NADH + H+ (R01130, EC 1.1.1.205). Catalysed by IMP dehydrogenase: BLBBOR_164.
2. Xanthosine 5'-phosphate => GMP. ATP + Xanthosine 5'-phosphate + Ammonia <=> AMP + Diphosphate + GMP (R01230, EC 6.3.5.2). Catalysed by GMP synthase (glutamine-hydrolysing): BLBBOR_475. Alternatively: ATP + Xanthosine 5'-phosphate + L-Glutamine + H2O <=> AMP + Diphosphate + GMP + L-Glutamate (R01231, EC 6.3.5.2). Catalysed by GMP synthase (glutamine-hydrolysing): BLBBOR_475.
3. GMP <=> GDP. ATP + GMP <=> ADP + GDP (R00332, EC 2.7.4.8). Catalysed by guanylate kinase: BLBBOR_297.
4. GDP <=> GTP. ATP + GDP <=> ADP + GTP (R00330, EC 2.7.4.6). Catalysed by nucleoside-diphosphate kinase: BLBBOR_449.

Pyrimidine ribonucleotide biosynthesis, UMP => UDP/UTP,CDP/CTP (module M00052, complete in this genome)
1. UMP <=> UDP. ATP + UMP <=> ADP + UDP (R00158, EC 2.7.4.22). Catalysed by uridylate kinase: BLBBOR_122.
2. UDP <=> UTP. ATP + UDP <=> ADP + UTP (R00156, EC 2.7.4.6). Catalysed by nucleoside-diphosphate kinase: BLBBOR_449.
3. UTP => CTP. ATP + UTP + Ammonia <=> ADP + Orthophosphate + CTP (R00571, EC 6.3.4.2). Catalysed by CTP synthase: BLBBOR_223. Alternatively: ATP + UTP + L-Glutamine + H2O <=> ADP + Orthophosphate + CTP + L-Glutamate (R00573, EC 6.3.4.2). Catalysed by CTP synthase: BLBBOR_223.
4. CTP <=> CDP. ATP + CDP <=> ADP + CTP (R00570, EC 2.7.4.6). Catalysed by nucleoside-diphosphate kinase: BLBBOR_449.

Adenine ribonucleotide biosynthesis, IMP => ADP,ATP (module M00049, complete in this genome)
1. IMP => N6-(1,2-Dicarboxyethyl)-AMP. GTP + IMP + L-Aspartate <=> GDP + Orthophosphate + N6-(1,2-Dicarboxyethyl)-AMP (R01135, EC 6.3.4.4). Catalysed by adenylosuccinate synthase: BLBBOR_485.
2. N6-(1,2-Dicarboxyethyl)-AMP => AMP. N6-(1,2-Dicarboxyethyl)-AMP <=> Fumarate + AMP (R01083, EC 4.3.2.2). Catalysed by adenylosuccinate lyase: BLBBOR_484.
3. AMP <=> ADP. ATP + AMP <=> 2 ADP (R00127, EC 2.7.4.3). Catalysed by adenylate kinase: BLBBOR_219.
4. ADP <=> ATP. ATP + NDP <=> ADP + Nucleoside triphosphate (R00331, EC 2.7.4.6). Catalysed by nucleoside-diphosphate kinase: BLBBOR_449.

Pyrimidine deoxyribonucleotide biosynthesis, UDP => dTTP (module M00938, partly present)
1. UDP <=> dUDP. Reaction R02018 (BLBBOR_309, BLBBOR_p006), as in step 7 of module M00053.
2. dUDP <=> dUTP. Reaction R02331 (BLBBOR_449), as in step 8 of module M00053.
3. dUTP => dUMP. dUTP + H2O <=> dUMP + Diphosphate (R02100, EC 3.6.1.23). Catalysed by dUTP diphosphatase: BLBBOR_p003.
4. dUMP => dTMP. dUMP + 5,10-Methylenetetrahydrofolate <=> Dihydrofolate + dTMP (R02101, EC 2.1.1.45). Catalysed by thymidylate synthase: BLBBOR_495.
5. dTMP => dTDP. Reaction R02094. No gene is listed for this step.
6. dTDP <=> dTTP. ATP + dTDP <=> ADP + dTTP (R02093, EC 2.7.4.6). Catalysed by nucleoside-diphosphate kinase: BLBBOR_449.

Guanine ribonucleotide degradation, GMP => Urate (module M00959, partly present)
1. GMP => Guanosine. GMP + H2O <=> Guanosine + Orthophosphate (R01227, EC 3.1.3.5). Catalysed by 5'/3'-nucleotidase: BLBBOR_487.
2. Guanosine <=> Guanine. Guanosine + Orthophosphate <=> Guanine + alpha-D-Ribose 1-phosphate (R02147, EC 2.4.2.1). Catalysed by purine-nucleoside phosphorylase: BLBBOR_374.
3. Guanine => Xanthine. Reaction R01676. No gene is listed for this step.
4. Xanthine => Urate. Reaction R02103 or R02107. No gene is listed for this step.

Further reactions
  IMP => Inosine. IMP + H2O <=> Inosine + Orthophosphate (R01126, EC 3.1.3.5). Catalysed by 5'/3'-nucleotidase: BLBBOR_487.
  AMP => Adenosine. AMP + H2O <=> Adenosine + Orthophosphate (R00183, EC 3.1.3.5). Catalysed by 5'/3'-nucleotidase: BLBBOR_487.
  Inosine <=> Hypoxanthine. Inosine + Orthophosphate <=> Hypoxanthine + alpha-D-Ribose 1-phosphate (R01863, EC 2.4.2.1). Catalysed by purine-nucleoside phosphorylase: BLBBOR_374.
  dGMP => Deoxyguanosine. dGMP + H2O <=> Deoxyguanosine + Orthophosphate (R01968, EC 3.1.3.5). Catalysed by 5'/3'-nucleotidase: BLBBOR_487.
  Deoxyguanosine <=> Guanine. Deoxyguanosine + Orthophosphate <=> Guanine + 2-Deoxy-D-ribose 1-phosphate (R01969, EC 2.4.2.1). Catalysed by purine-nucleoside phosphorylase: BLBBOR_374.
  dGMP <=> dGDP. ATP + dGMP <=> ADP + dGDP (R02090, EC 2.7.4.8). Catalysed by guanylate kinase: BLBBOR_297.
  Cytosine => Uracil. Cytosine + H2O <=> Uracil + Ammonia (R00974, EC 3.5.4.1). Catalysed by cytosine/creatinine deaminase: BLBBOR_352.
  UMP => Uridine. UMP + H2O <=> Uridine + Orthophosphate (R00963, EC 3.1.3.5). Catalysed by 5'/3'-nucleotidase: BLBBOR_487.
  CMP => Cytidine. CMP + H2O <=> Cytidine + Orthophosphate (R00511, EC 3.1.3.5). Catalysed by 5'/3'-nucleotidase: BLBBOR_487.
  CMP <=> CDP. ATP + CMP <=> ADP + CDP (R00512, EC 2.7.4.25). Catalysed by CMP/dCMP kinase: BLBBOR_060.
  dCMP => dUMP. dCMP + H2O <=> dUMP + Ammonia (R01663, EC 3.5.4.12). Catalysed by dCMP deaminase: BLBBOR_502.
  dUMP => Deoxyuridine. dUMP + H2O <=> Deoxyuridine + Orthophosphate (R02102, EC 3.1.3.5). Catalysed by 5'/3'-nucleotidase: BLBBOR_487.
  dCMP => Deoxycytidine. dCMP + H2O <=> Deoxycytidine + Orthophosphate (R01664, EC 3.1.3.5). Catalysed by 5'/3'-nucleotidase: BLBBOR_487.
  dCMP <=> dCDP. ATP + dCMP <=> ADP + dCDP (R01665, EC 2.7.4.25). Catalysed by CMP/dCMP kinase: BLBBOR_060.
  dTMP => Thymidine. dTMP + H2O <=> Thymidine + Orthophosphate (R01569, EC 3.1.3.5). Catalysed by 5'/3'-nucleotidase: BLBBOR_487.
  Adenosine <=> Adenine. Adenosine + Orthophosphate <=> Adenine + alpha-D-Ribose 1-phosphate (R01561, EC 2.4.2.1). Catalysed by purine-nucleoside phosphorylase: BLBBOR_374.
  Xanthosine 5'-phosphate => Xanthosine. Xanthosine 5'-phosphate + H2O <=> Xanthosine + Orthophosphate (R02719, EC 3.1.3.5). Catalysed by 5'/3'-nucleotidase: BLBBOR_487.
  Xanthosine <=> Xanthine. Xanthosine + Orthophosphate <=> Xanthine + alpha-D-Ribose 1-phosphate (R02297, EC 2.4.2.1). Catalysed by purine-nucleoside phosphorylase: BLBBOR_374.
  XTP => Xanthosine 5'-phosphate. XTP + H2O <=> Xanthosine 5'-phosphate + Diphosphate (R02720, EC 3.6.1.66). Catalysed by XTP/dITP diphosphohydrolase: BLBBOR_035.
  dIDP <=> dITP. ATP + dIDP <=> ADP + dITP (R03530, EC 2.7.4.6). Catalysed by nucleoside-diphosphate kinase: BLBBOR_449.
  dITP => 2'-Deoxyinosine 5'-phosphate. dITP + H2O <=> 2'-Deoxyinosine 5'-phosphate + Diphosphate (R03531, EC 3.6.1.66). Catalysed by XTP/dITP diphosphohydrolase: BLBBOR_035.
  2'-Deoxyinosine 5'-phosphate => Deoxyinosine. 2'-Deoxyinosine 5'-phosphate + H2O <=> Deoxyinosine + Orthophosphate (R12958, EC 3.1.3.5). Catalysed by 5'/3'-nucleotidase: BLBBOR_487.
  Deoxyinosine <=> Hypoxanthine. Deoxyinosine + Orthophosphate <=> Hypoxanthine + 2-Deoxy-D-ribose 1-phosphate (R02748, EC 2.4.2.1). Catalysed by purine-nucleoside phosphorylase: BLBBOR_374.
  IDP <=> ITP. ATP + IDP <=> ADP + ITP (R00722, EC 2.7.4.6). Catalysed by nucleoside-diphosphate kinase: BLBBOR_449.
  dAMP <=> dADP. ATP + dAMP <=> ADP + dADP (R01547, EC 2.7.4.3). Catalysed by adenylate kinase: BLBBOR_219.
  dAMP => Deoxyadenosine. dAMP + H2O <=> Deoxyadenosine + Orthophosphate (R02088, EC 3.1.3.5). Catalysed by 5'/3'-nucleotidase: BLBBOR_487.
  Deoxyadenosine <=> Adenine. Deoxyadenosine + Orthophosphate <=> Adenine + 2-Deoxy-D-ribose 1-phosphate (R02557, EC 2.4.2.1). Catalysed by purine-nucleoside phosphorylase: BLBBOR_374.

Modules complete in this genome
  Adenine ribonucleotide biosynthesis, IMP => ADP,ATP (M00049)
  Guanine ribonucleotide biosynthesis, IMP => GDP,GTP (M00050)
  Pyrimidine ribonucleotide biosynthesis, UMP => UDP/UTP,CDP/CTP (M00052)
  Deoxyribonucleotide biosynthesis, ADP/GDP/CDP/UDP => dATP/dGTP/dCTP/dUTP (M00053)
